# Arginine biosynthesis - Ralstonia solanacearum CFBP2957
KEGG pathway rsc00220
Organism: Ralstonia solanacearum CFBP2957 (Prokaryotes > Bacteria > Betaproteobacteria > Ralstonia)
Genes are placed on KEGG's reference pathway by orthology. The organism may not use every step.
Class: Metabolism > Amino acid metabolism

## Ornithine biosynthesis, glutamate => ornithine (module M00028, complete in this genome)
Step 1: L-Glutamate => N-Acetyl-L-glutamate. Acetyl-CoA + L-Glutamate <=> CoA + N-Acetyl-L-glutamate (R00259, EC 2.3.1.1). Catalysed by glutamate N-acetyltransferase / amino-acid N-acetyltransferase: argJ (RCFBP_10627); amino-acid N-acetyltransferase: argA (RCFBP_20179).
Step 2: N-Acetyl-L-glutamate => N-Acetyl-L-glutamate 5-phosphate. ATP + N-Acetyl-L-glutamate <=> ADP + N-Acetyl-L-glutamate 5-phosphate (R02649, EC 2.7.2.8). Catalysed by acetylglutamate kinase: argB (RCFBP_21412).
Step 3: N-Acetyl-L-glutamate 5-phosphate => N-Acetyl-L-glutamate 5-semialdehyde. N-Acetyl-L-glutamate 5-semialdehyde + Orthophosphate + NADP+ <=> N-Acetyl-L-glutamate 5-phosphate + NADPH + H+ (R03443, EC 1.2.1.38). Catalysed by N-acetyl-gamma-glutamyl-phosphate reductase: argC (RCFBP_21311).
Step 4: N-Acetyl-L-glutamate 5-semialdehyde => N-Acetylornithine. N-Acetylornithine + 2-Oxoglutarate <=> N-Acetyl-L-glutamate 5-semialdehyde + L-Glutamate (R02283, EC 2.6.1.11). Catalysed by acetylornithine/N-succinyldiaminopimelate aminotransferase: argD (RCFBP_10991).
Step 5: N-Acetylornithine => L-Ornithine. N-Acetylornithine + H2O <=> Acetate + L-Ornithine (R00669, EC 3.5.1.16). Catalysed by acetylornithine deacetylase: argE (RCFBP_10594), argE (RCFBP_11650). Alternatively: N-Acetylornithine + L-Glutamate <=> L-Ornithine + N-Acetyl-L-glutamate (R02282, EC 2.3.1.35). Catalysed by glutamate N-acetyltransferase / amino-acid N-acetyltransferase: argJ.

## Arginine biosynthesis, ornithine => arginine (module M00844, complete in this genome)
Step 1: Carbamoyl phosphate + L-Ornithine => L-Citrulline. Carbamoyl phosphate + L-Ornithine <=> Orthophosphate + L-Citrulline (R01398, EC 2.1.3.3). Catalysed by ornithine carbamoyltransferase: argF (RCFBP_10844).
Step 2: L-Citrulline + L-Aspartate => N-(L-Arginino)succinate. ATP + L-Citrulline + L-Aspartate <=> AMP + Diphosphate + N-(L-Arginino)succinate (R01954, EC 6.3.4.5). Catalysed by argininosuccinate synthase: argG (RCFBP_10845).
Step 3: N-(L-Arginino)succinate => L-Arginine + Fumarate. N-(L-Arginino)succinate <=> Fumarate + L-Arginine (R01086, EC 4.3.2.1). Catalysed by argininosuccinate lyase: argH (RCFBP_11067).

## Further reactions
- N-Acetyl-L-citrulline => L-Citrulline. N-Acetyl-L-citrulline + H2O <=> Acetate + L-Citrulline (R09107, EC 3.5.1.16). Catalysed by acetylornithine deacetylase: argE.
- L-Glutamine => Carbamoyl phosphate. 2 ATP + L-Glutamine + HCO3- + H2O <=> 2 ADP + Orthophosphate + L-Glutamate + Carbamoyl phosphate (R00575, EC 6.3.5.5). Catalysed by carbamoyl-phosphate synthase large subunit: carB (RCFBP_11499); carbamoyl-phosphate synthase small subunit: carA (RCFBP_11497).
- L-Arginine => L-Ornithine + Urea. L-Arginine + H2O <=> L-Ornithine + Urea (R00551, EC 3.5.3.1). Catalysed by arginase: rocF (RCFBP_21298).
- L-Glutamate <=> Ammonia. L-Glutamate + NAD+ + H2O <=> 2-Oxoglutarate + Ammonia + NADH + H+ (R00243, EC 1.4.1.3). Catalysed by glutamate dehydrogenase (NAD(P)+): gdhA (RCFBP_21004).
- L-Glutamate <=> Ammonia. L-Glutamate + NADP+ + H2O <=> 2-Oxoglutarate + Ammonia + NADPH + H+ (R00248, EC 1.4.1.3). Catalysed by glutamate dehydrogenase (NAD(P)+): gdhA.
- L-Glutamine => Ammonia. L-Glutamine + H2O <=> L-Glutamate + Ammonia (R00256, EC 6.3.5.5). Catalysed by carbamoyl-phosphate synthase large subunit: carB; carbamoyl-phosphate synthase small subunit: carA.
- Urea => Ammonia + HCO3-. Urea + 2 H2O <=> HCO3- + 2 Ammonia (R13420, EC 3.5.1.5). Catalysed by urease subunit alpha: ureC (RCFBP_11356); urease subunit beta: ureB (RCFBP_11355); urease subunit gamma: ureA (RCFBP_11353).
- 2-Oxoglutarate => L-Glutamate. L-Alanine + 2-Oxoglutarate <=> Pyruvate + L-Glutamate (R00258, EC 2.6.1.2). Catalysed by alanine-synthesizing transaminase: RCFBP_20100.

## Modules complete in this genome
- Ornithine biosynthesis, glutamate => ornithine (M00028)
- Arginine biosynthesis, ornithine => arginine (M00844)
